Model Exported from COBRA Toolbox (jensenlab/BacterAI): Vitamin B6 metabolism
Organism: an organism or community that the file does not name
3 reactions and 2 genes.
The model file names no subsystems; reactions are grouped by the subsystem or pathway that their identifiers have in BiGG, VMH, KEGG or MetaCyc, so a group may be only a fragment of its pathway.

1. ATP:pyridoxal 5'-phosphotransferase (R00174), EC 2.7.1.35
   ATP + Pyridoxal -> ADP + Pyridoxal phosphate + H+  (cytosol)
   Genes: SMU_85 or SMU_954

2. ATP:pyridoxal 5'-phosphotransferase (R01909), EC 2.7.1.35
   ATP + Pyridoxine -> ADP + H+ + Pyridoxine phosphate  (cytosol)
   Genes: SMU_85 or SMU_954

3. ATP:pyridoxal 5'-phosphotransferase (R02493), EC 2.7.1.35
   ATP + Pyridoxamine -> ADP + H+ + Pyridoxamine phosphate  (cytosol)
   Genes: SMU_85 or SMU_954